Fatty acid elongation in Lacticaseibacillus casei
Subsystem of Lactobacillus casei strain GCRL 163 (Tjmoutinho/Lactobacillus), a genome-scale metabolic model of Lacticaseibacillus casei. It holds 6 reactions and 1 gene.
The model file names no subsystems; reactions are grouped by the subsystem or pathway that their identifiers have in BiGG, VMH, KEGG or MetaCyc, so a group may be only a fragment of its pathway.

1. Hexanoyl-CoA:acetyl-CoA C-acyltransferase (rxn03248_c), EC 2.3.1.16
   Acetyl-CoA + Hexanoyl-CoA <=> CoA + 3-Oxooctanoyl-CoA  (cytosol)
   Genes: 1582__SBML_DOTXSBML_DOT__peg_._2306

2. Octanoyl-CoA:acetyl-CoA C-acyltransferase (rxn02680_c), EC 2.3.1.16
   Acetyl-CoA + Octanoyl-CoA <=> CoA + 3-Oxodecanoyl-CoA  (cytosol)
   Genes: 1582__SBML_DOTXSBML_DOT__peg_._2306

3. myristoyl-CoA:acetylCoA C-myristoyltransferase (rxn02804_c), EC 2.3.1.155, 2.3.1.16
   Acetyl-CoA + Myristoyl-CoA <=> CoA + 3-Oxopalmitoyl-CoA  (cytosol)
   Genes: 1582__SBML_DOTXSBML_DOT__peg_._2306

4. Decanoyl-CoA:acetyl-CoA C-acyltransferase (rxn03243_c), EC 2.3.1.16
   Acetyl-CoA + Decanoyl-CoA <=> CoA + 3-Oxododecanoyl-CoA  (cytosol)
   Genes: 1582__SBML_DOTXSBML_DOT__peg_._2306

5. butanoyl-CoA:acetyl-CoA C-butanoyltransferase (rxn00874_c), EC 2.3.1.16, 2.3.1.9
   Acetyl-CoA + Butyryl-CoA <=> CoA + 3-Oxohexanoyl-CoA  (cytosol)
   Genes: 1582__SBML_DOTXSBML_DOT__peg_._2306 or 1582__SBML_DOTXSBML_DOT__peg_._2306

6. Lauroyl-CoA:acetyl-CoA C-acyltransferase (rxn06510_c), EC 2.3.1.16
   Acetyl-CoA + Lauroyl-CoA <=> CoA + 3-Oxotetradecanoyl-CoA  (cytosol)
   Genes: 1582__SBML_DOTXSBML_DOT__peg_._2306